One subsystem of BiGGr 562_15193, a genome-scale metabolic model of Escherichia coli (genome 562.15193): 17 reactions and 18 genes.

- 1-(5-hydroxy-2-oxo-2,3-dihydroimidazol-4-yl)urea + H2O → allantoate + hydron in the cytosol. allantoinase (EC 3.5.2.5), encoded by EGCKKBID_04055.
- allantoate + H2O + 2 hydron → CO2 + ammonium + (S)-2-ureidoglycine zwitterion in the cytosol. Allantoate amidinohydrolase, encoded by EGCKKBID_04059.
- H2O + (S)-2-ureidoglycine zwitterion → ammonium + (-)-ureidoglycolate in the cytosol. ureidoglycine aminohydrolase, encoded by EGCKKBID_04058.
- H2O + 2 hydron + (-)-ureidoglycolate → CO2 + glyoxylate + 2 ammonium in the cytosol. Ureidoglycolate hydrolase (EC 3.5.1.116, 3.5.3.19), encoded by EGCKKBID_04049.
- ATP(4-) + CO2 + ammonium ⇌ ADP(3-) + carbamoyl phosphate(2-) + 2 hydron in the cytosol. Carbamate kinase (EC 2.7.2.2), encoded by EGCKKBID_04064.
- hydron + NADH(2-) + 2 nitric oxide → H2O + dinitrogen oxide + NAD(1-) in the cytosol. NADH:flavorubredoxin oxidoreductase (EC 1.7.1.14), encoded by EGCKKBID_01700 and EGCKKBID_01699.
- cyanate + hydrogencarbonate + 3 hydron → 2 CO2 + ammonium in the cytosol. Cyanate aminohydrolase (EC 4.2.1.104), encoded by GAP.
- nitrate [periplasm] + ubiquinol-8 [cytosol] → H2O [periplasm] + nitrite [periplasm] + ubiquinone-8 [cytosol]. Nitrate reductase (Ubiquinol-8), encoded by EGCKKBID_01203 and EGCKKBID_01200 and EGCKKBID_01202 and (EGCKKBID_01204 and EGCKKBID_01201).
- 2 hydron [periplasm] + 3 menaquinol-8 [cytosol] + nitrite [periplasm] → 2 H2O [periplasm] + 3 menaquinone-8 [cytosol] + ammonium [periplasm]. Nitrite Reductase (Menaquinole-8, periplasm), encoded by EGCKKBID_03129 and EGCKKBID_03130 and EGCKKBID_03131 and EGCKKBID_03132.
- 2 hydron [periplasm] + nitrite [periplasm] + 3 ubiquinol-8 [cytosol] → 2 H2O [periplasm] + ammonium [periplasm] + 3 ubiquinone-8 [cytosol]. Nitrite Reductase (Ubiquinole-8, periplasm), encoded by EGCKKBID_03129 and EGCKKBID_03130 and EGCKKBID_03131 and EGCKKBID_03132.
- menaquinol-8 [cytosol] + nitrate [periplasm] → H2O [periplasm] + menaquinone-8 [cytosol] + nitrite [periplasm]. Nitrate reductase (Menaquinol-8) (periplasm), encoded by (EGCKKBID_01204 and EGCKKBID_01201) and EGCKKBID_01200.
- NADPH(4-) + 2 nitric oxide + 2 dioxygen → hydron + NADP(3-) + 2 nitrate in the cytosol. nitric oxide dioxygenase (EC 1.14.12.17), encoded by EGCKKBID_01579.
- NADH(2-) + 2 nitric oxide + 2 dioxygen → hydron + NAD(1-) + 2 nitrate in the cytosol. nitric oxide dioxygenase (EC 1.14.12.17), encoded by EGCKKBID_01579.
- oxalurate + phosphate → carbamoyl phosphate(2-) + oxamate in the cytosol. oxamate transcarbamoylase (EC 2.1.3.5), no gene assigned.
- dopaminium(1+) + H2O + dioxygen → 3,4-dihydroxyphenylacetaldehyde + hydrogen peroxide + ammonium in the periplasm. 4-(2-Aminoethyl)-1,2-benzenediol:oxygen oxidoreductase(deaminating)(flavin-containing) (EC 1.4.3.21, 1.4.3.4, 1.4.9.2), encoded by GAP.
- H2O + dioxygen + tyraminium → (4-hydroxyphenyl)acetaldehyde + hydrogen peroxide + ammonium in the periplasm. Tyramine:oxygen oxidoreductase(deaminating)(flavin-containing) (periplasm) (EC 1.4.3.21, 1.4.3.22, 1.4.3.4), encoded by GAP.
- H2O + dioxygen + 2-phenylethanaminium → hydrogen peroxide + ammonium + phenylacetaldehyde in the periplasm. Phenethylamine oxidase (EC 1.4.3.21, 1.4.3.22, 1.4.3.4), encoded by GAP.

Genes: EGCKKBID_04055, EGCKKBID_04049, EGCKKBID_04064, EGCKKBID_01203, EGCKKBID_01200, EGCKKBID_01202, EGCKKBID_01204, EGCKKBID_01201, EGCKKBID_01579, EGCKKBID_01700, EGCKKBID_01699, EGCKKBID_03129, EGCKKBID_03130, EGCKKBID_03131, EGCKKBID_03132, EGCKKBID_04059, EGCKKBID_04058, GAP

Subsystem: Nitrogen Metabolism